Generated by homology with MetaCyc database (JunGeng/Microbiota-D3), a genome-scale metabolic model of Edwardsiella tarda: subsystems with one or two reactions (part 4 of 5)

- (S)-5-hydroxyisourate + H2O → (S)-2-oxo-4-hydroxy-4-carboxy-5-ureidoimidazoline + H+ in the system. hydroxyisourate hydrolase;5-hydroxyisourate hydrolase (EC 3.5.2.17), encoded by uraH.
Subsystem: urate conversion to allantoin III

- 3-hydroxy-9,10-secoandrosta-1,3,5(10)-triene-9,17-dione + FMNH2 + oxygen → 3,4-dihydroxy-9,10-secoandrosta-1,3,5(10)-triene-9,17-dione + FMN + H+ + H2O in the system. 3-hydroxy-9,10-seconandrost-1,3,5(10)-triene-9,17-dione 4-monooxygenase (EC 1.14.14.12), encoded by WP_035595036.1.
Subsystem: androstenedione degradation

- NAD+ + Pyruvate-dehydrogenase-dihydrolipoate → NADH + H+ + Pyruvate-dehydrogenase-lipoate in the system. dihydrolipoamide dehydrogenase;lipoate acetyltransferase N6-(dihydrolipoyl)lysine:NAD+ oxidoreductase;dihydrolipoyl dehydrogenase (EC 1.8.1.4), encoded by WP_005282735.1 or WP_005293000.1 or WP_005297437.1. PMID 13767908, 13471525, 16746974, 10966480.
- H+ + pyruvate + Pyruvate-dehydrogenase-lipoate → CO2 + Pyruvate-dehydrogenase-acetylDHlipoyl in the system. pyruvate dehydrogenase;pyruvate dehydrogenase (lipoamide);pyruvate:[dihydrolipoyllysine-residue acetyltransferase]-lipoyllysine 2-oxidoreductase (EC 1.2.4.1), encoded by aceE.
Subsystem: pyruvate decarboxylation to acetyl CoA

- O-(S-9Z-hexadecenoylpantetheine-4'-phosphoryl)-L-serine residue + H2O → Acyl carrier protein + palmitoleate + H+ in the system. palmitoleoyl-[acp] thioesterase (EC 3.1.2.14), encoded by WP_005295181.1.
Subsystem: palmitoleate biosynthesis II (plants and bacteria)

- 2-oxoglutarate + L-aspartate ⇌ L-glutamate + oxaloacetate in the system. aspartate aminotransferase;aspartate transaminase (EC 2.6.1.1), encoded by K8O98_RS07895.
Subsystem: L-aspartate biosynthesis

- 2-oxoglutarate + L-aspartate ⇌ L-glutamate + oxaloacetate in the system. aspartate aminotransferase;aspartate transaminase (EC 2.6.1.1), encoded by K8O98_RS07895.
Subsystem: L-aspartate degradation I

- 2-oxoglutarate + L-aspartate ⇌ L-glutamate + oxaloacetate in the system. aspartate aminotransferase;aspartate transaminase (EC 2.6.1.1), encoded by K8O98_RS07895.
- (S)-malate + NAD+ ⇌ NADH + oxaloacetate + H+ in the system. malate dehydrogenase;malate dehydrogenase (NAD-linked);malate dehydrogenase (NAD) (EC 1.1.1.37), encoded by mdh.
Subsystem: L-aspartate degradation II

- Chitobiose + H2O → 2 N-Acetyl-D-glucosamine in the system. N-acetyl-beta-glucosaminidase (EC 3.2.1.52), encoded by K8O98_RS14315. PMID 17933912.
Subsystem: chitin degradation II (Vibrio)

- Chitobiose + H2O → 2 N-Acetyl-D-glucosamine in the system. N-acetyl-beta-glucosaminidase (EC 3.2.1.52), encoded by K8O98_RS14315. PMID 17933912.
Subsystem: chitin degradation III (Serratia)

- 4-amino-2-methyl-5-(diphosphooxymethyl)pyrimidine + 2-[(2R,5Z)-2-carboxy-4-methylthiazol-5(2H)-ylidene]ethyl phosphate + 2 H+ → CO2 + diphosphate + thiamine phosphate in the system. thiamine phosphate synthase (EC 2.5.1.3), encoded by thiE.
- ATP + thiamine phosphate → ADP + thiamine diphosphate in the system. thiamine-monophosphate kinase;thiamine monophosphate kinase (EC 2.7.4.16), encoded by WP_005283415.1.
Subsystem: thiamine diphosphate biosynthesis I (E. coli)

- acetyl-CoA + a [BCCP dimer]-N6-carboxybiotinyl-L-lysine → malonyl-CoA + a [BCCP dimer]-N6-biotinyl-L-lysine in the system. acetyl-CoA carboxyltransferase;acetyl-CoA carboxylase;acetyl-CoA carboxytransferase;acetyl/propionyl-coa carboxylase alpha chain;Biotin carboxylase;acetyl CoA carboxytransferase (EC 2.1.3.15), encoded by WP_005282966.1 or accD.
Subsystem: candicidin biosynthesis

- acetyl-CoA + a [BCCP dimer]-N6-carboxybiotinyl-L-lysine → malonyl-CoA + a [BCCP dimer]-N6-biotinyl-L-lysine in the system. acetyl-CoA carboxyltransferase;acetyl-CoA carboxylase;acetyl-CoA carboxytransferase;acetyl/propionyl-coa carboxylase alpha chain;Biotin carboxylase;acetyl CoA carboxytransferase (EC 2.1.3.15), encoded by WP_005282966.1 or accD.
- Acyl carrier protein + malonyl-CoA → CoA + Malonyl-acyl-carrierprotein- in the system. malonyl CoA-acyl carrier protein transacylase;[acyl-carrier-protein] S-malonyltransferase;[acp] S-malonyltransferase;malonyl-CoA:ACP transacylase;[acyl-carrier protein] S-malonyltransferase;malonyl CoA-acyl carrier protein transacylase, mitochondrial;malonyl-CoA:[acyl-carrier protein] S-malonyltransferase (EC 2.3.1.86, 2.3.1.85, 2.3.1.39), encoded by WP_005293833.1.
Subsystem: fatty acid biosynthesis initiation I

- S-Adenosyl-L-methionine + uroporphyrinogen-III → S-adenosyl-L-homocysteine + precorrin-1 + H+ in the system. uroporphyrinogen-III C-methyltransferase;uroporphyrin-III (C2)-methyltransferase;S-adenosyl-L-methionine:uroporphyrinogen-III C-methyltransferase;uroporphyrinogen-III (C2)-methyltransferase, encoded by WP_005290452.1.
- precorrin-1 + S-Adenosyl-L-methionine → S-adenosyl-L-homocysteine + precorrin-2 in the system. uroporphyrinogen-III (C7)-methyltransferase;uroporphyrin-III (C7)-methyltransferase;precorrin-1 C-methyltransferase;S-adenosyl-L-methionine:precorrin-1 C-methyltransferase, encoded by WP_005290452.1.
Subsystem: cob(II)yrinate a,c-diamide biosynthesis II (late cobalt incorporation)

- Acetyl-ACP + Malonyl-acyl-carrierprotein- + H+ → Acyl carrier protein + Acetoacetyl-ACP + CO2 in the system. acetoacetyl-[acp] synthase;3-oxoacyl-[acyl-carrier-protein] synthase (EC 2.3.1.179, 2.3.1.41, 2.3.1.85, 2.3.1.86), encoded by fabF.
Subsystem: fatty acid biosynthesis initiation II

- Acetyl-ACP + Malonyl-acyl-carrierprotein- + H+ → Acyl carrier protein + Acetoacetyl-ACP + CO2 in the system. acetoacetyl-[acp] synthase;3-oxoacyl-[acyl-carrier-protein] synthase (EC 2.3.1.179, 2.3.1.41, 2.3.1.85, 2.3.1.86), encoded by fabF.
Subsystem: fatty acid biosynthesis initiation III

- Acetyl-ACP + Malonyl-acyl-carrierprotein- + H+ → Acyl carrier protein + Acetoacetyl-ACP + CO2 in the system. acetoacetyl-[acp] synthase;3-oxoacyl-[acyl-carrier-protein] synthase (EC 2.3.1.179, 2.3.1.41, 2.3.1.85, 2.3.1.86), encoded by fabF.
Subsystem: superpathway of fatty acid biosynthesis initiation (E. coli)

- Acyl carrier protein + malonyl-CoA → CoA + Malonyl-acyl-carrierprotein- in the system. malonyl CoA-acyl carrier protein transacylase;[acyl-carrier-protein] S-malonyltransferase;[acp] S-malonyltransferase;malonyl-CoA:ACP transacylase;[acyl-carrier protein] S-malonyltransferase;malonyl CoA-acyl carrier protein transacylase, mitochondrial;malonyl-CoA:[acyl-carrier protein] S-malonyltransferase (EC 2.3.1.86, 2.3.1.85, 2.3.1.39), encoded by WP_005293833.1.
Subsystem: fatty acid biosynthesis (plant mitochondria)

- Acyl carrier protein + malonyl-CoA → CoA + Malonyl-acyl-carrierprotein- in the system. malonyl CoA-acyl carrier protein transacylase;[acyl-carrier-protein] S-malonyltransferase;[acp] S-malonyltransferase;malonyl-CoA:ACP transacylase;[acyl-carrier protein] S-malonyltransferase;malonyl CoA-acyl carrier protein transacylase, mitochondrial;malonyl-CoA:[acyl-carrier protein] S-malonyltransferase (EC 2.3.1.86, 2.3.1.85, 2.3.1.39), encoded by WP_005293833.1.
Subsystem: mupirocin biosynthesis

- Acyl carrier protein + ATP + Long-Chain-Fatty-Acids → AMP + Long-Chain-Acyl-ACPs + diphosphate in the system. long-chain-fatty-acidmdash[acyl-carrier-protein] ligase (EC 6.2.1.20), encoded by K8O98_RS05070.
Subsystem: alkane biosynthesis I

- NAD+ + Oxo-glutarate-dehydrogenase-DH-lipoyl ⇌ NADH + Oxo-glutarate-dehydrogenase-lipoyl + H+ in the system. dihydrolipoamide dehydrogenase;dihydrolipoate dehydrogenase;dihydrolipoyltranssuccinylase N6-(dihydrolipoyl)lysine:NAD+ oxidoreductase;dihydrolipoyl dehydrogenase (EC 1.8.1.4), encoded by WP_005282735.1 or WP_005293000.1. PMID 13767908, 13471525, 16746974, 10966480.
- 2-oxoglutarate + Oxo-glutarate-dehydrogenase-lipoyl + H+ → CO2 + Oxo-glutarate-dehydro-suc-DH-lipoyl in the system. 2-oxoglutarate decarboxylase;oxoglutarate dehydrogenase (EC 1.2.4.2), encoded by sucA.
Subsystem: 2-oxoglutarate decarboxylation to succinyl-CoA

- L-dopa + oxygen → 4,5-seco-dopa + H+ in the system. 4,5-DOPA-dioxygenase;4,5-DOPA dioxygenase extradiol (EC 1.13.11.29), encoded by WP_005281678.1.
Subsystem: betalamic acid biosynthesis

- H+ + Reduced-hydrogenase-3 → H2 + Oxidized-hydrogenase-3 in the system. hydrogenase, encoded by WP_005281999.1 or K8O98_RS15700 or hydN or K8O98_RS15705 or K8O98_RS15690.
- formate + Oxidized-hydrogenase-3 → CO2 + Reduced-hydrogenase-3 in the system. formate dehydrogenase, encoded by K8O98_RS15720.
Subsystem: hydrogen production V

- nitrate + 2 H+ + 2 A-REDUCED-TORY-PROTEIN → nitrite + 2 Cytochromes-C-Oxidized + H2O in the system. nitrate reductase (cytochrome) (EC 1.9.6.1), encoded by napA or napB.
Subsystem: nitrate reduction IV (dissimilatory)

- glycine + PROTEIN-LIPOYLLYSINE + H+ ⇌ AMINOMETHYLDIHYDROLIPOYL-GCVH + CO2 in the system. glycine decarboxylase;glycine dehydrogenase (EC 1.4.4.2), encoded by WP_005282110.1.
Subsystem: glycine biosynthesis II

- Acyl carrier protein + ATP + stearate → AMP + diphosphate + Stearoyl-[acyl-carrier protein] in the system. stearatemdash[acyl-carrier-protein] ligase (EC 6.2.1.20), encoded by K8O98_RS05070. PMID 794875.
Subsystem: heptadecane biosynthesis

- 3-phospho-D-glycerate + H2O → (R)-glycerate + phosphate in the system. 3-phosphoglycerate phosphatase;3-phospho-D-glycerate phosphatase (EC 3.1.3.38), encoded by WP_005281979.1.
Subsystem: L-serine biosynthesis II

- NADPH + Ox-Thioredoxin + H+ → NADP+ + Red-Thioredoxin in the system. thioredoxin reductase (EC 1.8.1.9), encoded by WP_005296948.1.
Subsystem: thioredoxin pathway

- 3-dehydroquinate ⇌ 3-dehydroshikimate + H2O in the system. 3-dehydroquinate dehydratase (EC 4.2.1.10), encoded by aroQ.
Subsystem: gallate biosynthesis

- 3-dehydroquinate ⇌ 3-dehydroshikimate + H2O in the system. 3-dehydroquinate dehydratase (EC 4.2.1.10), encoded by aroQ.
Subsystem: quinate degradation I

- 3-dehydroquinate ⇌ 3-dehydroshikimate + H2O in the system. 3-dehydroquinate dehydratase (EC 4.2.1.10), encoded by aroQ.
Subsystem: quinate degradation II

- nitrite + 8 H+ + 6 A-REDUCED-TORY-PROTEIN → ammonium + 2 H2O + 6 Cytochromes-C-Oxidized in the system. periplasmic nitrite reductase (EC 1.7.2.2), encoded by WP_005289531.1.
- formate + Menaquinones + H+ → CO2 + MQH2 in the system. formate dehydrogenase;formate dehydrogenase N (EC 1.17.5.3), encoded by fdnI or WP_035595442.1.
Subsystem: formate to nitrite electron transfer

- ATP + selenide + H2O → AMP + phosphate + selenophosphate in the system. selenide, water dikinase;selenophosphate synthetase (EC 2.7.9.3), encoded by selD.
- L-seryl-SEC-tRNAs + selenophosphate → Charged-SEC-tRNAs + phosphate in the system. selenocysteine synthase (EC 2.9.1.1), encoded by WP_005289861.1.
Subsystem: L-selenocysteine biosynthesis I (bacteria)

- ATP + selenide + H2O → AMP + phosphate + selenophosphate in the system. selenide, water dikinase;selenophosphate synthetase (EC 2.7.9.3), encoded by selD.
Subsystem: L-selenocysteine biosynthesis II (archaea and eukaryotes)

- ATP + 3'-dephospho-CoA + H+ → 2'-(5''-triphospho-alpha-D-ribosyl)-3'-dephospho-CoA + adenine in the system. 2-(5''-triphosphoribosyl)-3'-dephosphocoenzyme-A synthase;triphosphoribosyl-dephospho-CoA synthase (EC 2.4.2.52), encoded by WP_005280804.1.
Subsystem: malonate decarboxylase activation

- 2-oxoglutarate + L-kynurenine ⇌ 4-(2-aminophenyl)-2,4-dioxobutanoate + L-glutamate in the system. kynurenine aminotransferase;kynurenine--oxoglutarate transaminase;kynurenine oxoglutarate aminotransferase;kynurenine-alpha aminoadipate aminotransferase;kynurenine-oxoglutarate transaminase (EC 2.6.1.7), encoded by K8O98_RS07895.
Subsystem: L-tryptophan degradation XI (mammalian, via kynurenine)

- D-3-Hydroxydodecanoyl-[acp] → (2E)-Dodecenoyl-[acp] + H2O in the system. (3R)-3-hydroxydodecanoyl dehydratase;(R)-3-hydroxydodecanoyl-[acp] dehydratase;(3R)-3-hydroxydodecanoyl-[acyl-carrier protein] dehydratase;(R)3-hydroxydodecanoyl-[acp]-[acyl-carrier protein]hydro-lyase (trans-dodeca-2-enoyl-[acyl-carrier-protein]-forming) (EC 2.3.1.86, 2.3.1.85, 4.2.1.59), encoded by fabZ.
Subsystem: oleate biosynthesis IV (anaerobic)

- (2-aminoethyl)phosphonate + pyruvate ⇌ phosphonoacetaldehyde + L-alanine in the system. 2-aminoethylphosphonate aminotransferase (EC 2.6.1.37), encoded by WP_005294061.1.
Subsystem: 2-aminoethylphosphonate degradation II

- S0 + NADH-P-OR-NOP + H+ → hydrogen sulfide + NAD(P)+ in the system. NAD(P)H sulfur oxidoreductase (EC 1.8.1.18), encoded by K8O98_RS06990.
Subsystem: sulfur reduction III

- S-Substituted-L-Cysteines + H2O → ammonium + pyruvate + Thiols in the system. cysteine conjugate beta-lyase;L-cysteine-S-conjugate thiol-lyase (deaminating pyruvate-forming);cysteine-S-conjugate beta-lyase;cystein-S-conjugate beta-lyase (EC 4.4.1.13), encoded by WP_005284251.1.
Subsystem: glutathione-mediated detoxification II

- L-cysteinylglycine + H2O → L-cysteine + glycine in the system. cysteinylglycine dipeptidase;Cys-Gly metallodipeptidase (EC 3.4.13.18), encoded by WP_005283096.1 or WP_005284348.1 or WP_005289562.1 or pepA.
Subsystem: gamma-glutamyl cycle

- L-cysteinylglycine + H2O → L-cysteine + glycine in the system. cysteinylglycine dipeptidase;Cys-Gly metallodipeptidase (EC 3.4.13.18), encoded by WP_005283096.1 or WP_005284348.1 or WP_005289562.1 or pepA.
Subsystem: glutathione degradation (DUG pathway - yeast)

- beta-nicotinamide D-ribonucleotide + H2O → 1-(beta-D ribofuranosyl)nicotinamide + phosphate in the system. NMN 5'-nucleotidase;beta-nicotinamide D-ribonucleotide phosphohydrolase (EC 3.1.3.5), encoded by K8O98_RS02200.
- NADP+ + H2O → NAD+ + phosphate in the system. NADP phosphatase;NADP+ phosphatase (EC 3.1.3.2, 3.1.3.1), encoded by WP_005281979.1 or K8O98_RS02200. PMID 11395461, 10760156.
Subsystem: NAD salvage pathway III (to nicotinamide riboside)

- Protein-Disulfides + Red-Glutaredoxins → Ox-Glutaredoxins + Protein-Dithiols in the system. glutaredoxin;glutaredoxin:protein disulfide reductase, encoded by WP_005291001.1.
Subsystem: glutathione-glutaredoxin redox reactions

- phosphocholine + H2O → choline + phosphate in the system. phosphocholine phosphatase (EC 3.1.3.75), encoded by WP_005281979.1.
Subsystem: choline biosynthesis I

- (4R)-limonene + NADH + oxygen + H+ → (4R)-perillyl alcohol + NAD+ + H2O in the system. limonene hydroxylase, encoded by WP_005285535.1 or K8O98_RS16775 or WP_035611130.1 or WP_074428717.1. PMID 12743755.
Subsystem: limonene degradation III (to perillate)

- trans-zeatin riboside monophosphate + H2O → ribose-5-phosphate + trans-zeatin in the system. trans-zeatin riboside monophosphate phosphoribohydrolase, encoded by K8O98_RS08980. PMID 17287810.
- N6-(Delta2-isopentenyl)-adenosine 5'-monophosphate + H2O → ribose-5-phosphate + N6-dimethylallyladenine in the system. N6-(Delta2-isopentenyl)-adenosine 5'-monophosphate phosphoribohydrolase, encoded by K8O98_RS08980. PMID 17287810.
Subsystem: trans-zeatin biosynthesis

- Charged-LEU-tRNAs + (2S)-2,6-diammoniohexanoyl → L-leucyl-L-lysyl-Protein + LEU-tRNAs + H+ in the system. leucyl-tRNAmdashprotein transferase (EC 2.3.2.6), encoded by aat.
- Charged-LEU-tRNAs + (2S)-5-{[amino(iminio)methyl]amino}-2-ammoniopentanoyl → L-leucyl-L-arginyl-Protein + LEU-tRNAs + H+ in the system. leucyl-tRNAmdashprotein transferase (EC 2.3.2.6), encoded by aat.
Subsystem: N-end rule pathway I (prokaryotic)

- dimethylallyl diphosphate + 16S -rRNA adenine → 2-methylthio-N-dimethylallyladenosine37 in tRNA + diphosphate in the system. tRNA dimethylallyltransferase (EC 2.5.1.75), encoded by miaA.
Subsystem: cis-zeatin biosynthesis

- 8-oxo-GTP + H2O → 8-oxo-GMP + diphosphate + H+ in the system. 8-oxo-GTP-diphosphatase;8-oxo-7,8-dihydro-guanosine-triphosphate pyrophosphohydrolase, encoded by WP_005282677.1. PMID 17804481.
- 8-oxo-dGTP + H2O → 8-oxo-dGMP + diphosphate + H+ in the system. 8-oxo-dGTP diphosphatase;8-oxo-7,8-dihydro-deoxyguanosine-triphosphate pyrophosphohydrolase (EC 3.6.1.55), encoded by WP_005282677.1. PMID 15850400, 17804481.
Subsystem: oxidized GTP and dGTP detoxification

- Phospholipid-Olefinic-Fatty-Acids + S-Adenosyl-L-methionine → S-adenosyl-L-homocysteine + H+ + Phospholipid-Cyclopropane-Fatty-Acids in the system. cyclopropane fatty acyl phospholipid synthase;cyclopropane-fatty-acyl-phospholipid synthase (EC 2.1.1.79), encoded by WP_005282257.1 or cfa or cfa.
Subsystem: cyclopropane fatty acid (CFA) biosynthesis

- NADH + H+ + UQ → NAD+ + UQH2 in the system. NADH:ubiquinone oxidoreductase 1 (external);NADH:ubiquinone oxidoreductase (internal);NADH:ubiquinone oxidoreductase 2 (external) (EC 1.6.5.9), encoded by K8O98_RS11985.
- ATP + NAD+ → ADP + NADP+ + H+ in the system. NAD kinase;NAD(+) kinase (EC 2.7.1.23), encoded by nadK.
Subsystem: NAD/NADP-NADH/NADPH mitochondrial interconversion (yeast)

- NADH + H+ + UQ → NAD+ + UQH2 in the system. NADH:ubiquinone oxidoreductase 1 (external);NADH:ubiquinone oxidoreductase (internal);NADH:ubiquinone oxidoreductase 2 (external) (EC 1.6.5.9), encoded by K8O98_RS11985.
- oxygen + 2 UQH2 → 2 UQ + 2 H2O in the system. cytochrome bd-II terminal oxidase;cytochrome bd-I ubiquinol oxidase, encoded by WP_005282265.1 or appC or cydB.
Subsystem: NADH to cytochrome bd oxidase electron transfer II

- NADH + H+ + UQ → NAD+ + UQH2 in the system. NADH:ubiquinone oxidoreductase 1 (external);NADH:ubiquinone oxidoreductase (internal);NADH:ubiquinone oxidoreductase 2 (external) (EC 1.6.5.9), encoded by K8O98_RS11985.
Subsystem: NADH to cytochrome bo oxidase electron transfer II

- NADH + H+ + UQ → NAD+ + UQH2 in the system. NADH:ubiquinone oxidoreductase 1 (external);NADH:ubiquinone oxidoreductase (internal);NADH:ubiquinone oxidoreductase 2 (external) (EC 1.6.5.9), encoded by K8O98_RS11985.
- succinate + UQ → fumarate + UQH2 in the system. succinate dehydrogenase (ubiquinone);succinate:quinone oxidoreductase;succinate-ubiquinone reductase (EC 1.3.5.1), encoded by WP_005288928.1 or sdhA or sdhD or WP_005295359.1.
Subsystem: aerobic respiration II (cytochrome c) (yeast)

- NADH + H+ + UQ → NAD+ + UQH2 in the system. NADH:ubiquinone oxidoreductase 1 (external);NADH:ubiquinone oxidoreductase (internal);NADH:ubiquinone oxidoreductase 2 (external) (EC 1.6.5.9), encoded by K8O98_RS11985.
- nitrate + UQH2 → nitrite + UQ + H2O in the system. ubiquinol:nitrate oxidoreductase (EC 1.7.5.1), encoded by WP_005280874.1 or WP_005297225.1.
Subsystem: nitrate reduction VIIIb (dissimilatory)

- hydrogen peroxide + MQH2 → Menaquinones + 2 H2O in the system. cytochrome c peroxidase, encoded by WP_005286013.1.
- Menaquinones + NADH + H+ → MQH2 + NAD+ in the system. NADH:menaquinone oxidoreductase (H+-transporting), encoded by nuoN or nuoL or nuoK or WP_005288209.1 or nuoI or nuoH or nuoF or nuoE or nuoC or K8O98_RS13390 or K8O98_RS13395.
Subsystem: NADH to hydrogen peroxide electron transfer

- hydrogen peroxide + MQH2 → Menaquinones + 2 H2O in the system. cytochrome c peroxidase, encoded by WP_005286013.1.
- sn-glycerol 3-phosphate + Menaquinones → glycerone phosphate + MQH2 in the system. glycerol-3-phosphate dehydrogenase, anaerobic (EC 1.1.5.3), encoded by glpA or WP_097364711.1.
Subsystem: glycerol-3-phosphate to hydrogen peroxide electron transport

- 2-hydroxyparaconate + oxygen → itatartarate + 2 H+ in the system. 2-hydroxyparaconate dioxygenase, encoded by WP_005284352.1.
Subsystem: 2-hydroxyparaconate and itatartarate biosynthesis

- 3-methyl-2-oxobutanoate + acetyl-CoA + H2O → (2S)-2-isopropylmalate + CoA + H+ in the system. 2-isopropylmalate synthase (EC 2.3.3.13), encoded by WP_005282597.1.
Subsystem: 3-methylbutanol biosynthesis (engineered)

- 2-dehydropantoate + NADPH + H+ → (R)-pantoate + NADP+ in the system. 2-dehydropantoate 2-reductase (EC 1.1.1.169), encoded by panE or WP_005290133.1.
Subsystem: phosphopantothenate biosynthesis III (archaebacteria)

- 2-[(L-alanin-3-ylcarbamoyl)methyl]-2-hydroxybutanedioate + H+ → CO2 + 2-[(2-aminoethylcarbamoyl)methyl]-2-hydroxybutanedioate in the system. 2-[(L-alanin-3-ylcarbamoyl)methyl]-2-hydroxybutanedioate decarboxylase, encoded by K8O98_RS11505.
Subsystem: staphyloferrin B biosynthesis

- ATP + beta-D-fructofuranose 1-phosphate → ADP + beta-D-fructose 1,6-bisphosphate + H+ in the system. 1-phosphofructokinase (EC 2.7.1.56), encoded by WP_005294688.1.
Subsystem: fructose degradation

- NADH + H+ + UQ ⇌ NAD+ + UQH2 in the system. NADH:ubiquinone oxidoreductase (H+-transporting);NADH dehydrogenase;NADH-ubiquinone oxidoreductase;proton-translocating NADH-quinone oxidoreductase (EC 7.1.1.2), encoded by nuoN or nuoL or nuoK or WP_005288209.1 or nuoI or nuoH or nuoF or nuoE or nuoC or K8O98_RS13390 or K8O98_RS13395 or WP_005297546.1.
Subsystem: Fe(II) oxidation

- NADH + H+ + UQ ⇌ NAD+ + UQH2 in the system. NADH:ubiquinone oxidoreductase (H+-transporting);NADH dehydrogenase;NADH-ubiquinone oxidoreductase;proton-translocating NADH-quinone oxidoreductase (EC 7.1.1.2), encoded by nuoN or nuoL or nuoK or WP_005288209.1 or nuoI or nuoH or nuoF or nuoE or nuoC or K8O98_RS13390 or K8O98_RS13395 or WP_005297546.1.
- oxygen + 2 UQH2 → 2 UQ + 2 H2O in the system. cytochrome bd-II terminal oxidase;cytochrome bd-I ubiquinol oxidase, encoded by WP_005282265.1 or appC or cydB.
Subsystem: NADH to cytochrome bd oxidase electron transfer I

- NADH + H+ + UQ ⇌ NAD+ + UQH2 in the system. NADH:ubiquinone oxidoreductase (H+-transporting);NADH dehydrogenase;NADH-ubiquinone oxidoreductase;proton-translocating NADH-quinone oxidoreductase (EC 7.1.1.2), encoded by nuoN or nuoL or nuoK or WP_005288209.1 or nuoI or nuoH or nuoF or nuoE or nuoC or K8O98_RS13390 or K8O98_RS13395 or WP_005297546.1.
Subsystem: NADH to cytochrome bo oxidase electron transfer I

- NADH + H+ + UQ ⇌ NAD+ + UQH2 in the system. NADH:ubiquinone oxidoreductase (H+-transporting);NADH dehydrogenase;NADH-ubiquinone oxidoreductase;proton-translocating NADH-quinone oxidoreductase (EC 7.1.1.2), encoded by nuoN or nuoL or nuoK or WP_005288209.1 or nuoI or nuoH or nuoF or nuoE or nuoC or K8O98_RS13390 or K8O98_RS13395 or WP_005297546.1.
- succinate + UQ → fumarate + UQH2 in the system. succinate dehydrogenase (ubiquinone);succinate:quinone oxidoreductase;succinate-ubiquinone reductase (EC 1.3.5.1), encoded by WP_005288928.1 or sdhA or sdhD or WP_005295359.1.
Subsystem: aerobic respiration I (cytochrome c)

- NADH + H+ + UQ ⇌ NAD+ + UQH2 in the system. NADH:ubiquinone oxidoreductase (H+-transporting);NADH dehydrogenase;NADH-ubiquinone oxidoreductase;proton-translocating NADH-quinone oxidoreductase (EC 7.1.1.2), encoded by nuoN or nuoL or nuoK or WP_005288209.1 or nuoI or nuoH or nuoF or nuoE or nuoC or K8O98_RS13390 or K8O98_RS13395 or WP_005297546.1.
- succinate + UQ → fumarate + UQH2 in the system. succinate dehydrogenase (ubiquinone);succinate:quinone oxidoreductase;succinate-ubiquinone reductase (EC 1.3.5.1), encoded by WP_005288928.1 or sdhA or sdhD or WP_005295359.1.
Subsystem: aerobic respiration III (alternative oxidase pathway)

- CoA + NAD+ + pyruvate → acetyl-CoA + CO2 + NADH in the system. pyruvate dehydrogenase, encoded by WP_005282735.1 or WP_005297437.1.
- ATP + CoA + succinate ⇌ ADP + phosphate + succinyl-CoA in the system. succinyl-CoA synthetase (ADP-forming);succinate-CoA ligase;Succinyl-CoA ligase;succinyl-CoA ligase (EC 6.2.1.5), encoded by sucD.
Subsystem: pyruvate fermentation to acetate V

- CoA + NAD+ + pyruvate → acetyl-CoA + CO2 + NADH in the system. pyruvate dehydrogenase, encoded by WP_005282735.1 or WP_005297437.1.
Subsystem: superpathway of glycolysis, pyruvate dehydrogenase, TCA, and glyoxylate bypass

- 2-oxoglutarate + L-glutamine + NADPH + H+ → 2 L-glutamate + NADP+ in the system. L-glutamate:NADP+ oxidoreductase (transaminating);glutamate synthase (EC 1.4.1.13), encoded by WP_005281756.1 or gltB or WP_005293682.1.
Subsystem: L-glutamate biosynthesis I

- 2-oxoglutarate + L-glutamine + NADPH + H+ → 2 L-glutamate + NADP+ in the system. L-glutamate:NADP+ oxidoreductase (transaminating);glutamate synthase (EC 1.4.1.13), encoded by WP_005281756.1 or gltB or WP_005293682.1.
Subsystem: L-glutamine degradation II

- ATP + H2O ⇌ ADP + H+ + phosphate in the system. ATP synthase;H+-translocating V-ATPase;ATP hydrolase (EC 7.1.2.2), encoded by WP_005287414.1 or K8O98_RS01850 or atpD or atpG or atpH or atpF.
Subsystem: ATP biosynthesis

- 2 CPD-20904 + Reduced-Flavoproteins → 2 CPD-20905 + Oxidized-Flavoproteins + 2 H+ in the system. cob(II)alamin reductase, encoded by WP_128114559.1.
Subsystem: adenosylcobalamin salvage from cobalamin

- 2 CPD-20904 + Reduced-Flavoproteins → 2 CPD-20905 + Oxidized-Flavoproteins + 2 H+ in the system. cob(II)alamin reductase, encoded by WP_128114559.1.
Subsystem: cobalamin salvage (eukaryotic)

- 2-methyladenine + beta-nicotinate D-ribonucleotide → 2-methyladenine ribotide phosphate + nicotinate + H+ in the system. nicotinate-nucleotidemdash2-methyladenine phosphoribosyltransferase (EC 2.4.2.21), encoded by WP_005293491.1.
Subsystem: 2-methyladeninyl adenosylcobamide biosynthesis from adenosylcobinamide-GDP

- adenine + beta-nicotinate D-ribonucleotide → adenine ribotide phosphate + nicotinate + H+ in the system. nicotinate-nucleotidemdashadenine phosphoribosyltransferase (EC 2.4.2.21), encoded by WP_005293491.1.
Subsystem: adeninyl adenosylcobamide biosynthesis from adenosylcobinamide-GDP

- formate + Menaquinones + H+ → CO2 + MQH2 in the system. formate dehydrogenase;formate dehydrogenase N (EC 1.17.5.3), encoded by fdnI or WP_035595442.1.
- dimethyl sulfoxide + MQH2 → dimethyl sulfide + Menaquinones + H2O in the system. dimethyl sulfoxide reductase (EC 1.8.5.3), encoded by K8O98_RS12525.
Subsystem: formate to dimethyl sulfoxide electron transfer

- formate + Menaquinones + H+ → CO2 + MQH2 in the system. formate dehydrogenase;formate dehydrogenase N (EC 1.17.5.3), encoded by fdnI or WP_035595442.1.
- MQH2 + H+ + trimethylamine N-oxide → Menaquinones + trimethylamine + H2O in the system. menaquinol:trimethylamine N-oxide oxidoreductase (EC 1.7.2.3), encoded by WP_005281047.1 or WP_005294713.1 or torC.
Subsystem: formate to trimethylamine N-oxide electron transfer

- formate + Menaquinones + H+ → CO2 + MQH2 in the system. formate dehydrogenase;formate dehydrogenase N (EC 1.17.5.3), encoded by fdnI or WP_035595442.1.
- MQH2 + nitrate → Menaquinones + nitrite + H2O in the system. nitrate reductase;menaquinol:nitrate oxidoreductase (EC 1.7.5.1), encoded by WP_005280874.1 or WP_005280884.1 or WP_005297225.1.
Subsystem: nitrate reduction III (dissimilatory)

- ATP + L-glutamine + L-aspartate + H2O → AMP + L-asparagine + L-glutamate + diphosphate + H+ in the system. asparagine synthetase;L-aspartate:L-glutamine amido-ligase (AMP-forming) (EC 6.3.5.4), encoded by WP_005289061.1.
Subsystem: L-asparagine biosynthesis I

- (S)-malate + NAD+ → CO2 + NADH + pyruvate in the system. malic enzyme (NAD);malate dehydrogenase;malate dehydrogenase, NAD-requiring;NAD+-dependent malate dehydrogenase (EC 1.1.1.38), encoded by K8O98_RS07535.
Subsystem: L-carnitine degradation III

- (S)-malate + NAD+ → CO2 + NADH + pyruvate in the system. malic enzyme (NAD);malate dehydrogenase;malate dehydrogenase, NAD-requiring;NAD+-dependent malate dehydrogenase (EC 1.1.1.38), encoded by K8O98_RS07535.
Subsystem: L-malate degradation II

- phytate + H2O → D-myo-inositol (1,2,3,4,5)-pentakisphosphate + phosphate in the system. myo-inositol-hexakisphosphate 6-phosphohydrolase;D-myo-inositol hexakisphosphate phosphohydrolase;inositol hexakisphosphate 6-phosphatase (EC 3.1.3.62), encoded by WP_005292985.1.
Subsystem: phytate degradation II

- MQH2 + H+ + trimethylamine N-oxide → Menaquinones + trimethylamine + H2O in the system. menaquinol:trimethylamine N-oxide oxidoreductase (EC 1.7.2.3), encoded by WP_005281047.1 or WP_005294713.1 or torC.
- Menaquinones + NADH + H+ → MQH2 + NAD+ in the system. NADH:menaquinone oxidoreductase (H+-transporting), encoded by nuoN or nuoL or nuoK or WP_005288209.1 or nuoI or nuoH or nuoF or nuoE or nuoC or K8O98_RS13390 or K8O98_RS13395.
Subsystem: NADH to trimethylamine N-oxide electron transfer

- MQH2 + H+ + trimethylamine N-oxide → Menaquinones + trimethylamine + H2O in the system. menaquinol:trimethylamine N-oxide oxidoreductase (EC 1.7.2.3), encoded by WP_005281047.1 or WP_005294713.1 or torC.
- H2 + Menaquinones ⇌ MQH2 in the system. hydrogen:menaquinone oxidoreductase (EC 1.12.99.6), encoded by hyaC or hyaB or hyaA or hybC or hybA or hybO.
Subsystem: hydrogen to trimethylamine N-oxide electron transfer

- H2 + Menaquinones ⇌ MQH2 in the system. hydrogen:menaquinone oxidoreductase (EC 1.12.99.6), encoded by hyaC or hyaB or hyaA or hybC or hybA or hybO.
- dimethyl sulfoxide + MQH2 → dimethyl sulfide + Menaquinones + H2O in the system. dimethyl sulfoxide reductase (EC 1.8.5.3), encoded by K8O98_RS12525.
Subsystem: hydrogen to dimethyl sulfoxide electron transfer

- H2 + Menaquinones ⇌ MQH2 in the system. hydrogen:menaquinone oxidoreductase (EC 1.12.99.6), encoded by hyaC or hyaB or hyaA or hybC or hybA or hybO.
- fumarate + MQH2 ⇌ Menaquinones + succinate in the system. fumarate reductase (EC 1.3.5.4), encoded by frdD or K8O98_RS03595 or frdA or frdC.
Subsystem: hydrogen to fumarate electron transfer

- fumarate + MQH2 ⇌ Menaquinones + succinate in the system. fumarate reductase (EC 1.3.5.4), encoded by frdD or K8O98_RS03595 or frdA or frdC.
- Menaquinones + NADH + H+ → MQH2 + NAD+ in the system. NADH:menaquinone oxidoreductase (H+-transporting), encoded by nuoN or nuoL or nuoK or WP_005288209.1 or nuoI or nuoH or nuoF or nuoE or nuoC or K8O98_RS13390 or K8O98_RS13395.
Subsystem: NADH to fumarate electron transfer

- fumarate + MQH2 ⇌ Menaquinones + succinate in the system. fumarate reductase (EC 1.3.5.4), encoded by frdD or K8O98_RS03595 or frdA or frdC.
- sn-glycerol 3-phosphate + Menaquinones → glycerone phosphate + MQH2 in the system. glycerol-3-phosphate dehydrogenase, anaerobic (EC 1.1.5.3), encoded by glpA or WP_097364711.1.
Subsystem: glycerol-3-phosphate to fumarate electron transfer

- MQH2 + nitrate → Menaquinones + nitrite + H2O in the system. nitrate reductase;menaquinol:nitrate oxidoreductase (EC 1.7.5.1), encoded by WP_005280874.1 or WP_005280884.1 or WP_005297225.1.
- sn-glycerol 3-phosphate + Menaquinones → glycerone phosphate + MQH2 in the system. glycerol-3-phosphate dehydrogenase, anaerobic (EC 1.1.5.3), encoded by glpA or WP_097364711.1.
Subsystem: nitrate reduction IX (dissimilatory)

- MQH2 + nitrate → Menaquinones + nitrite + H2O in the system. nitrate reductase;menaquinol:nitrate oxidoreductase (EC 1.7.5.1), encoded by WP_005280874.1 or WP_005280884.1 or WP_005297225.1.
- Menaquinones + NADH + H+ → MQH2 + NAD+ in the system. NADH:menaquinone oxidoreductase (H+-transporting), encoded by nuoN or nuoL or nuoK or WP_005288209.1 or nuoI or nuoH or nuoF or nuoE or nuoC or K8O98_RS13390 or K8O98_RS13395.
Subsystem: nitrate reduction VIII (dissimilatory)

- 2-oxoglutarate + L-phenylalanine ⇌ L-glutamate + 3-phenyl-2-oxopropanoate in the system. phenylalanine aminotransferase;phenylalanine transaminase;glutamate:phenylpyruvate aminotransferase;glutamate:phenylalanine aminotransferase;L-phenylalanine aminotransferase;L-phenylalanine:2-oxoglutarate aminotransferase;L-phenylalanine transaminase (EC 2.6.1.1, 2.6.1.57, 2.6.1.27), encoded by K8O98_RS07895 or K8O98_RS02410 or WP_005296129.1.
Subsystem: L-phenylalanine degradation II (anaerobic)

- 2-oxoglutarate + L-phenylalanine ⇌ L-glutamate + 3-phenyl-2-oxopropanoate in the system. phenylalanine aminotransferase;phenylalanine transaminase;glutamate:phenylpyruvate aminotransferase;glutamate:phenylalanine aminotransferase;L-phenylalanine aminotransferase;L-phenylalanine:2-oxoglutarate aminotransferase;L-phenylalanine transaminase (EC 2.6.1.1, 2.6.1.57, 2.6.1.27), encoded by K8O98_RS07895 or K8O98_RS02410 or WP_005296129.1.
Subsystem: L-phenylalanine degradation III

- 2-oxoglutarate + L-phenylalanine ⇌ L-glutamate + 3-phenyl-2-oxopropanoate in the system. phenylalanine aminotransferase;phenylalanine transaminase;glutamate:phenylpyruvate aminotransferase;glutamate:phenylalanine aminotransferase;L-phenylalanine aminotransferase;L-phenylalanine:2-oxoglutarate aminotransferase;L-phenylalanine transaminase (EC 2.6.1.1, 2.6.1.57, 2.6.1.27), encoded by K8O98_RS07895 or K8O98_RS02410 or WP_005296129.1.
Subsystem: L-phenylalanine degradation IV (mammalian, via side chain)

- 2-oxoglutarate + L-phenylalanine ⇌ L-glutamate + 3-phenyl-2-oxopropanoate in the system. phenylalanine aminotransferase;phenylalanine transaminase;glutamate:phenylpyruvate aminotransferase;glutamate:phenylalanine aminotransferase;L-phenylalanine aminotransferase;L-phenylalanine:2-oxoglutarate aminotransferase;L-phenylalanine transaminase (EC 2.6.1.1, 2.6.1.57, 2.6.1.27), encoded by K8O98_RS07895 or K8O98_RS02410 or WP_005296129.1.
Subsystem: L-phenylalanine degradation VI (Stickland reaction)

- Menaquinones + NADH + H+ → MQH2 + NAD+ in the system. NADH:menaquinone oxidoreductase (H+-transporting), encoded by nuoN or nuoL or nuoK or WP_005288209.1 or nuoI or nuoH or nuoF or nuoE or nuoC or K8O98_RS13390 or K8O98_RS13395.
- dimethyl sulfoxide + MQH2 → dimethyl sulfide + Menaquinones + H2O in the system. dimethyl sulfoxide reductase (EC 1.8.5.3), encoded by K8O98_RS12525.
Subsystem: NADH to dimethyl sulfoxide electron transfer

- →. nitrate:nitrite antiporter, encoded by WP_005280887.1.
Subsystem: nitrate reduction I (denitrification)

- →. nitrate:nitrite antiporter, encoded by WP_005280887.1.
Subsystem: nitrate reduction VII (denitrification)

- Red-Glutaredoxins + S-sulfo-L-cysteine → L-cysteine + Ox-Glutaredoxins + H+ + sulfite in the system. S-sulfo-L-cysteine reductase, encoded by K8O98_RS12775.
- acetyl-CoA + L-serine → O-acetyl-L-serine + CoA in the system. serine acetyltransferase;serine O-acetyltransferase (EC 2.3.1.30), encoded by cysE.
Subsystem: L-cysteine biosynthesis VII (from S-sulfo-L-cysteine)

- (+)-7-epi-12-hydroxyjasmonoyl-L-isoleucine + H2O → cis-tuberonic acid + L-isoleucine in the system. 12-hydroxyjasmonoyl-L-isoleucine hydrolase (EC 3.5.1.127), encoded by WP_005294180.1.
Subsystem: jasmonoyl-L-isoleucine inactivation

- oxygen + 2 UQH2 → 2 UQ + 2 H2O in the system. cytochrome bd-II terminal oxidase;cytochrome bd-I ubiquinol oxidase, encoded by WP_005282265.1 or appC or cydB.
Subsystem: pyruvate to cytochrome bd oxidase electron transfer

- oxygen + 2 UQH2 → 2 UQ + 2 H2O in the system. cytochrome bd-II terminal oxidase;cytochrome bd-I ubiquinol oxidase, encoded by WP_005282265.1 or appC or cydB.
- succinate + UQ → fumarate + UQH2 in the system. succinate dehydrogenase (ubiquinone);succinate:quinone oxidoreductase;succinate-ubiquinone reductase (EC 1.3.5.1), encoded by WP_005288928.1 or sdhA or sdhD or WP_005295359.1.
Subsystem: succinate to cytochrome bd oxidase electron transfer

- 3-fumarylpyruvate + H2O → fumarate + H+ + pyruvate in the system. 3-fumarylpyruvate hydrolase (EC 3.7.1.20), encoded by K8O98_RS08790. PMID 2256782.
Subsystem: 5-nitroanthranilate degradation

- 3-fumarylpyruvate + H2O → fumarate + H+ + pyruvate in the system. 3-fumarylpyruvate hydrolase (EC 3.7.1.20), encoded by K8O98_RS08790. PMID 2256782.
Subsystem: gentisate degradation I

- succinate + UQ → fumarate + UQH2 in the system. succinate dehydrogenase (ubiquinone);succinate:quinone oxidoreductase;succinate-ubiquinone reductase (EC 1.3.5.1), encoded by WP_005288928.1 or sdhA or sdhD or WP_005295359.1.
Subsystem: succinate to cytochrome bo oxidase electron transfer

- (R)-lactate + UQ → pyruvate + UQH2 in the system. D-lactate dehydrogenase (EC 1.1.5.12), encoded by WP_005296611.1.
Subsystem: 2-chloroacrylate degradation I

- (R)-lactate + UQ → pyruvate + UQH2 in the system. D-lactate dehydrogenase (EC 1.1.5.12), encoded by WP_005296611.1.
Subsystem: D-lactate to cytochrome bo oxidase electron transfer

- MQH2 + thiosulfate → hydrogen sulfide + Menaquinones + H+ + sulfite in the system. thiosulfate reductase (quinone) (EC 1.8.5.5), encoded by WP_005283863.1 or K8O98_RS09715 or WP_005285741.1 or K8O98_RS00460 or phsC.
Subsystem: thiosulfate disproportionation III (quinone)